One subsystem of EMBL GEMs Slackia exigua ATCC 700122, a genome-scale metabolic model of Slackia exigua ATCC 700122: 8 reactions.
The model file names no subsystems; reactions are grouped by the subsystem or pathway that their identifiers have in BiGG, VMH, KEGG or MetaCyc, so a group may be only a fragment of its pathway.

1. 3 Hydroxyacyl ACPCoA Transacylase
   (R)-3-Hydroxydodecanoyl-[acyl-carrier protein] + CoA <-> Acyl carrier protein + (R)-3-Hydroxydodecanoyl-CoA  (cytosol)

2. 3 Hydroxyacyl ACPCoA Transacylase
   (R)-3-Hydroxytetradecanoyl-[acyl-carrier protein] + CoA <-> Acyl carrier protein + (R)-3-hydroxytetradecanoyl-coa  (cytosol)

3. 3 Hydroxyacyl ACPCoA Transacylase
   (R)-3-Hydroxyhexanoyl-[acyl-carrier protein] + CoA <-> Acyl carrier protein + (R)-Hydroxyhexanoyl-CoA  (cytosol)

4. 3 Hydroxyacyl ACPCoA Transacylase
   (R)-3-Hydroxyoctanoyl-[acyl-carrier protein] + CoA <-> Acyl carrier protein + (R)-Hydroxyoctanoyl-CoA  (cytosol)

5. 3R  3 Hydroxyacyl CoANADP oxidoreductase, EC 1.1.1.36
   3-Oxooctanoyl-CoA + H+ + NADPH <-> NADP+ + (R)-Hydroxyoctanoyl-CoA  (cytosol)

6. 3R  3 Hydroxyacyl CoANADP oxidoreductase, EC 1.1.1.36
   3-Oxohexanoyl-CoA + H+ + NADPH <-> NADP+ + (R)-Hydroxyhexanoyl-CoA  (cytosol)

7. 3R  3 Hydroxyacyl CoANADP oxidoreductase, EC 1.1.1.36
   3-Oxotetradecanoyl-CoA + H+ + NADPH <-> NADP+ + (R)-3-hydroxytetradecanoyl-coa  (cytosol)

8. R  Hydroxyacyl CoANADP oxidoreductase
   3-Oxododecanoyl-CoA + H+ + NADPH <-> NADP+ + (R)-3-Hydroxydodecanoyl-CoA  (cytosol)

Subsystem: PHAs Metabolism